Organism: Mus musculus
Category: Metabolic
Propagated by homology from PW020717

Summary
A triglyceride (TG, triacylglycerol, TAG, or triacylglyceride) is an ester derived from glycerol and three fatty acids. Triglycerides are the main constituents of body fat in humans and other animals, as well as vegetable fat. They are also present in the blood to enable the bidirectional transference of adipose fat and blood glucose from the liver, and are a major component of human skin oils. (Wikipedia) De novo biosynthesis of triglycerides is also known as the phosphatidic acid pathway, and it is mainly associated with the liver and adipose tissue. All membrane-localized enzymes are coloured dark green in the image. First, dihydroxyacetone phosphate (or glycerone phosphate) from glycolysis is used by the cytosolic enzyme glycerol-3-phosphate dehydrogenase [NAD(+)] to synthesize sn-glycerol 3-phosphate. Second, the mitochondrial outer membrane enzyme glycerol-3-phosphate acyltransferase esterifies an acyl-group to the sn-1 position of sn-glycerol 3-phosphate to form 1-acyl-sn-glycerol 3-phosphate (lysophosphatidic acid or LPA). The next three steps are localized to the endoplasmic reticulum membrane. The enzyme 1-acyl-sn-glycerol-3-phosphate acyltransferase converts LPA into phosphatidic acid (1,2-diacyl-sn-glycerol 3-phosphate) by esterifying an acyl-group to the sn-2 position of the glycerol backbone. Next, magnesium-dependent phosphatidate phosphatase catalyzes the conversion of phosphatidic acid into diacylglycerol. Last, the enzyme diacylglycerol O-acyltransferase synthesizes triacylglycerol from diacylglycerol and a fatty acyl-CoA.

Proteins
Glycerol-3-phosphate dehydrogenase [NAD(+)], cytoplasmic (Gpd1, P13707)

Metabolites
Arachidonyl-CoA; Coenzyme A; DG(22:0/18:3(6Z,9Z,12Z)/0:0); Dihydroxyacetone phosphate; Docosanoyl-CoA; Glycerol 3-phosphate; Hydrogen Ion; LysoPA(22:0/0:0); NAD; NADH; PA(22:0/18:3(6Z,9Z,12Z)); Phosphate; TG(22:0/18:3(6Z,9Z,12Z)/20:4(5Z,8Z,11Z,14Z)); Water; γ-Linolenoyl-CoA

Reactions among these elements
1. Dihydroxyacetone phosphate + NADH => Glycerol 3-phosphate + NAD; catalysed by Glycerol-3-phosphate dehydrogenase [NAD(+)], cytoplasmic (Gpd1)
2. Docosanoyl-CoA + Glycerol 3-phosphate => Coenzyme A + LysoPA(22:0/0:0); catalysed by Glycerol-3-phosphate acyltransferase (Gpam)
3. LysoPA(22:0/0:0) + γ-Linolenoyl-CoA => Coenzyme A + PA(22:0/18:3(6Z,9Z,12Z)); catalysed by 1-Acyl-sn-glycerol-3-phosphate acyltransferase
4. PA(22:0/18:3(6Z,9Z,12Z)) + Water => DG(22:0/18:3(6Z,9Z,12Z)/0:0) + Phosphate; catalysed by Phosphatidate phosphatase
5. DG(22:0/18:3(6Z,9Z,12Z)/0:0) + Arachidonyl-CoA => TG(22:0/18:3(6Z,9Z,12Z)/20:4(5Z,8Z,11Z,14Z)) + Coenzyme A; catalysed by Diacylglycerol O-acyltransferase

Pathway: De Novo Triacylglycerol Biosynthesis TG(22:0/18:3(6Z,9Z,12Z)/20:4(5Z,8Z,11Z,14Z)) (PW135892)